Biosynthesis of secondary metabolites - Paenibacillus larvae (part 2 of 2)
KEGG pathway plv01110
Organism: Paenibacillus larvae (Prokaryotes > Bacteria > Bacilli > Paenibacillus)
Derived from the reference map by orthology, which does not show that the pathway is active here.

## Further reactions
- Acyl-carrier protein + Malonyl-CoA <=> Malonyl-[acyl-carrier protein]. Malonyl-CoA + Acyl-carrier protein <=> CoA + Malonyl-[acyl-carrier protein] (R01626, EC 2.3.1.39). Catalysed by [acyl-carrier-protein] S-malonyltransferase: ERIC2_c09150, ERIC2_c18780, fabD (ERIC2_c22070).
- Acetyl-CoA <=> Malonyl-CoA. ATP + Acetyl-CoA + HCO3- <=> ADP + Orthophosphate + Malonyl-CoA (R00742, EC 6.4.1.2). Catalysed by acetyl-CoA carboxylase, biotin carboxylase subunit: accC (ERIC2_c32900); acetyl-CoA carboxylase carboxyl transferase subunit alpha: accA (ERIC2_c34280); acetyl-CoA carboxylase carboxyl transferase subunit beta: accD (ERIC2_c34290); acetyl-CoA carboxylase biotin carboxyl carrier protein: accB (ERIC2_c32910).
- Acetaldehyde <=> Acetate. Acetaldehyde + NAD+ + H2O <=> Acetate + NADH + H+ (R00710, EC 1.2.1.3). Catalysed by aldehyde dehydrogenase (NAD+): dhaS (ERIC2_c20610).
- Acetate <=> Acetyl-CoA. ATP + Acetate + CoA <=> AMP + Diphosphate + Acetyl-CoA (R00235, EC 6.2.1.1). Catalysed by acetyl-CoA synthetase: acsA (ERIC2_c23040).
- Propanoyl-CoA + Acetyl-CoA <=> 2-Methylacetoacetyl-CoA. Propanoyl-CoA + Acetyl-CoA <=> CoA + 2-Methylacetoacetyl-CoA (R00927, EC 2.3.1.16). Catalysed by acetyl-CoA acyltransferase: fadA.
- Malonyl-CoA <=> Dodecanoyl-[acyl-carrier protein]. Malonyl-CoA + Acetyl-CoA <=> Dodecanoyl-[acyl-carrier protein] (R11671). Catalysed by 3-oxoacyl-[acyl-carrier protein] reductase: fabG1 (ERIC2_c09160), ERIC2_c21000, fabG2 (ERIC2_c22060), ERIC2_c29760; enoyl-[acyl-carrier protein] reductase I: fabI (ERIC2_c07770); [acyl-carrier-protein] S-malonyltransferase: ERIC2_c09150, ERIC2_c18780, fabD.
- sn-Glycerol 1-phosphate <=> Heptaprenylglyceryl phosphate. sn-Glycerol 1-phosphate + all-trans-Heptaprenyl diphosphate <=> Heptaprenylglyceryl phosphate + Diphosphate (R12699, EC 2.5.1.-). Catalysed by heptaprenylglyceryl phosphate synthase: pcrB (ERIC2_c02100).
- Pyruvate <=> Phosphoenolpyruvate. ATP + Pyruvate <=> ADP + Phosphoenolpyruvate (R00200, EC 2.7.1.40). Catalysed by pyruvate kinase: pyk (ERIC2_c34270).
- Pyruvate <=> Acetyl-CoA. Pyruvate + CoA + NAD+ <=> Acetyl-CoA + CO2 + NADH + H+ (R00209, EC 1.2.1.104). Catalysed by pyruvate dehydrogenase E1 component subunit alpha: pdhA1 (ERIC2_c09450); pyruvate dehydrogenase E1 component subunit beta: pdhB1 (ERIC2_c09460); dihydrolipoyl dehydrogenase: pdhD1, pdhD2, bfmBC; pyruvate dehydrogenase E2 component (dihydrolipoyllysine-residue acetyltransferase): pdhC1 (ERIC2_c09470).
- Pyruvate <=> Acetyl-CoA. 2 Reduced ferredoxin + Acetyl-CoA + CO2 + 2 H+ <=> 2 Oxidized ferredoxin + Pyruvate + CoA (R01196, EC 1.2.7.1, 1.2.7.11). Catalysed by pyruvate ferredoxin oxidoreductase alpha subunit: porA (ERIC2_c40420); pyruvate ferredoxin oxidoreductase gamma subunit: porC (ERIC2_c40430); 2-oxoglutarate/2-oxoacid ferredoxin oxidoreductase subunit alpha: korA (ERIC2_c20850); 2-oxoglutarate/2-oxoacid ferredoxin oxidoreductase subunit beta: korB (ERIC2_c20840).
- 4-Coumarate <=> 4-Hydroxystyrene. 4-Coumarate <=> 4-Hydroxystyrene + CO2 (R02952, EC 4.1.1.102). Catalysed by flavin prenyltransferase: bsdB.
- L-Tyrosine <=> 3-(4-Hydroxyphenyl)pyruvate. L-Tyrosine + 2-Oxoglutarate <=> 3-(4-Hydroxyphenyl)pyruvate + L-Glutamate (R00734, EC 2.6.1.9). Catalysed by histidinol-phosphate aminotransferase: hisC.
- Dimethylallyl diphosphate <=> tRNA containing 6-isopentenyladenosine. Dimethylallyl diphosphate + tRNA adenine <=> Diphosphate + tRNA containing 6-isopentenyladenosine (R01122, EC 2.5.1.75). Catalysed by tRNA dimethylallyltransferase: miaA (ERIC2_c26210).
- Dimethylallyl diphosphate <=> 1-Hydroxy-2-methyl-2-butenyl 4-diphosphate. Dimethylallyl diphosphate + 2 Oxidized ferredoxin + H2O <=> 1-Hydroxy-2-methyl-2-butenyl 4-diphosphate + 2 Reduced ferredoxin + 2 H+ (R08210, EC 1.17.7.4). Catalysed by 4-hydroxy-3-methylbut-2-en-1-yl diphosphate reductase: ispH.
- Chorismate <=> 3-[(1-Carboxyvinyl)oxy]benzoate. Chorismate <=> 3-[(1-Carboxyvinyl)oxy]benzoate + H2O (R10666, EC 4.2.1.151). Catalysed by chorismate dehydratase: ERIC2_c13620.
- 3-[(1-Carboxyvinyl)oxy]benzoate <=> 6-Amino-6-deoxyfutalosine. S-Adenosyl-L-methionine + 3-[(1-Carboxyvinyl)oxy]benzoate + H2O <=> 6-Amino-6-deoxyfutalosine + L-Methionine + HCO3- (R10667, EC 2.5.1.120). Catalysed by aminodeoxyfutalosine synthase: cofH2 (ERIC2_c29720).
- Dehypoxanthine futalosine <=> Cyclic dehypoxanthine futalosine. Dehypoxanthine futalosine + S-Adenosyl-L-methionine <=> Cyclic dehypoxanthine futalosine + 5'-Deoxyadenosine + L-Methionine (R08588, EC 1.21.98.1). Catalysed by cyclic dehypoxanthinyl futalosine synthase: cofH1 (ERIC2_c35250).
- Cyclic dehypoxanthine futalosine <=> 1,4-Dihydroxy-6-naphthoate. Cyclic dehypoxanthine futalosine <=> 1,4-Dihydroxy-6-naphthoate + Glycerone (R08589, EC 4.1.99.29). Catalysed by 5,8-dihydroxy-2-naphthoate synthase: ERIC2_c17890.
- Futalosine <=> Dehypoxanthine futalosine. Futalosine + H2O <=> Dehypoxanthine futalosine + Hypoxanthine (R08587, EC 3.2.2.26). Catalysed by futalosine hydrolase: ERIC2_c17880.
- Isochorismate <=> (2S,3S)-2,3-Dihydro-2,3-dihydroxybenzoate. Isochorismate + H2O <=> (2S,3S)-2,3-Dihydro-2,3-dihydroxybenzoate + Pyruvate (R03037, EC 3.3.2.1). Catalysed by bifunctional isochorismate lyase / aryl carrier protein: dhbB (ERIC2_c15750).
- (2S,3S)-2,3-Dihydro-2,3-dihydroxybenzoate <=> 2,3-Dihydroxybenzoate. (2S,3S)-2,3-Dihydro-2,3-dihydroxybenzoate + NAD+ <=> 2,3-Dihydroxybenzoate + NADH + H+ (R01505, EC 1.3.1.28). Catalysed by 2,3-dihydro-2,3-dihydroxybenzoate dehydrogenase: dhbA (ERIC2_c15720).
- 2,3-Dihydroxybenzoate <=> Enterochelin. 6 ATP + 3 2,3-Dihydroxybenzoate + 3 L-Serine <=> Enterochelin + 6 AMP + 6 Diphosphate (R07644, EC 6.3.2.14). Catalysed by bifunctional isochorismate lyase / aryl carrier protein: dhbB; 2,3-dihydroxybenzoate---[aryl-carrier protein] ligase: dhbE (ERIC2_c15740).
- 2-Oxoglutarate <=> Succinyl-CoA. 2 Reduced ferredoxin + Succinyl-CoA + CO2 + 2 H+ <=> 2 Oxidized ferredoxin + 2-Oxoglutarate + CoA (R01197, EC 1.2.7.11, 1.2.7.3). Catalysed by 2-oxoglutarate/2-oxoacid ferredoxin oxidoreductase subunit alpha: korA; 2-oxoglutarate/2-oxoacid ferredoxin oxidoreductase subunit beta: korB.
- 2-Oxoglutarate <=> Succinyl-CoA. 2-Oxoglutarate + CoA + NAD+ <=> Succinyl-CoA + CO2 + NADH + H+ (R08549, EC 1.2.1.105). Catalysed by dihydrolipoyl dehydrogenase: pdhD1, pdhD2, bfmBC.
- L-Glutamate <=> 2-Oxoglutarate. 2 L-Glutamate + NADP+ <=> L-Glutamine + 2-Oxoglutarate + NADPH + H+ (R00114, EC 1.4.1.13). Catalysed by glutamate synthase (NADPH) large chain: gltA (ERIC2_c07830).
- L-Glutamate <=> L-Glutamyl 5-phosphate. ATP + L-Glutamate <=> ADP + L-Glutamyl 5-phosphate (R00239, EC 2.7.2.11). Catalysed by glutamate 5-kinase: proB (ERIC2_c14220).
- L-Glutamate <=> N-Acetyl-L-glutamate. Acetyl-CoA + L-Glutamate <=> CoA + N-Acetyl-L-glutamate (R00259, EC 2.3.1.1). Catalysed by amino-acid N-acetyltransferase: ERIC2_c25680; glutamate N-acetyltransferase / amino-acid N-acetyltransferase: argJ (ERIC2_c01230).
- N-Acetyl-L-glutamate <=> N-Acetyl-L-glutamate 5-phosphate. ATP + N-Acetyl-L-glutamate <=> ADP + N-Acetyl-L-glutamate 5-phosphate (R02649, EC 2.7.2.8). Catalysed by acetylglutamate kinase: argB (ERIC2_c01240).
- Uroporphyrinogen I <=> Coproporphyrinogen I. Uroporphyrinogen I <=> Coproporphyrinogen I + 4 CO2 (R04972, EC 4.1.1.37). Catalysed by uroporphyrinogen decarboxylase: hemE.
- Coproporphyrinogen III <=> Coproporphyrin III. Coproporphyrinogen III + 3 Oxygen <=> Coproporphyrin III + 3 Hydrogen peroxide (R04178, EC 1.3.3.15). Catalysed by protoporphyrinogen/coproporphyrinogen III oxidase: hemY.
- Heme <=> Heme O. Heme + H2O + trans,trans-Farnesyl diphosphate <=> Heme O + Diphosphate (R07411, EC 2.5.1.141). Catalysed by heme o synthase: cyoE (ERIC2_c30130).
- Heme O <=> Heme A. Heme O + H2O + 2 Acceptor <=> Heme A + 2 Reduced acceptor (R07412, EC 1.17.99.9). Catalysed by heme a synthase: ctaA (ERIC2_c29790).
- Heme <=> 5-Oxo-delta-bilirubin. Heme + 5 Reduced acceptor + 4 Oxygen <=> 5-Oxo-delta-bilirubin + Fe2+ + Formaldehyde + 5 Acceptor + 4 H2O (R10468, EC 1.14.99.48). Catalysed by heme oxygenase (staphylobilin-producing): ERIC2_c04680, ERIC2_c36970.
- 3-Phospho-D-glycerate <=> 3-Phospho-D-glyceroyl phosphate. ATP + 3-Phospho-D-glycerate <=> ADP + 3-Phospho-D-glyceroyl phosphate (R01512, EC 2.7.2.3). Catalysed by phosphoglycerate kinase: pgk (ERIC2_c02600).
- 3-Phospho-D-glycerate <=> 3-Phosphonooxypyruvate. 3-Phospho-D-glycerate + NAD+ <=> 3-Phosphonooxypyruvate + NADH + H+ (R01513, EC 1.1.1.95). Catalysed by D-3-phosphoglycerate dehydrogenase / 2-oxoglutarate reductase: serA (ERIC2_c13210).
- L-Serine <=> Pyruvate. L-Serine <=> Pyruvate + Ammonia (R00220, EC 4.3.1.17, 4.3.1.19). Catalysed by L-serine dehydratase: sdaAA (ERIC2_c19900), sdaAB1 (ERIC2_c19910), sdaAB2 (ERIC2_c32260); threonine dehydratase: ilvA (ERIC2_c40210).
- L-Serine <=> O-Phospho-L-serine. O-Phospho-L-serine + H2O <=> L-Serine + Orthophosphate (R00582, EC 3.1.3.3). Catalysed by phosphoserine phosphatase: ERIC2_c25930.
- O-Phospho-L-serine <=> 3-Phosphonooxypyruvate. O-Phospho-L-serine + 2-Oxoglutarate <=> 3-Phosphonooxypyruvate + L-Glutamate (R04173, EC 2.6.1.52). Catalysed by phosphoserine aminotransferase: serC (ERIC2_c35040).
- L-Cystathionine <=> L-Homocysteine. L-Cystathionine + H2O <=> L-Homocysteine + Ammonia + Pyruvate (R01286, EC 4.4.1.13). Catalysed by cysteine-S-conjugate beta-lyase: metC (ERIC2_c35260); cysteine-S-conjugate beta-lyase: patB (ERIC2_c05880), malY (ERIC2_c31440).
- L-Homocysteine <=> L-Methionine. 5-Methyltetrahydrofolate + L-Homocysteine <=> Tetrahydrofolate + L-Methionine (R00946, EC 2.1.1.13). Catalysed by 5-methyltetrahydrofolate--homocysteine methyltransferase: metH (ERIC2_c25910); methionine synthase / methylenetetrahydrofolate reductase (NADH): yitJ (ERIC2_c22790).
- 2-(2'-Methylthio)ethylmalic acid <=> 3-(2'-Methylthio)ethylmalic acid (R08620, EC 4.2.1.170). Catalysed by 3-isopropylmalate/(R)-2-methylmalate dehydratase large subunit: leuC.
- 2-Oxo-5-methylthiopentanoic acid <=> Homomethionine. 2-Oxo-5-methylthiopentanoic acid + L-Amino acid <=> Homomethionine + 2-Oxo acid (R08622, EC 2.6.1.-). Catalysed by branched-chain amino acid aminotransferase: ilvK, ilvE.
- L-Homocysteine <=> L-Methionine. 5-Methyltetrahydropteroyltri-L-glutamate + L-Homocysteine <=> Tetrahydropteroyltri-L-glutamate + L-Methionine (R04405, EC 2.1.1.14). Catalysed by 5-methyltetrahydropteroyltriglutamate--homocysteine methyltransferase: metE (ERIC2_c19660).
- 2-Phospho-D-glycerate <=> Phosphoenolpyruvate. 2-Phospho-D-glycerate <=> Phosphoenolpyruvate + H2O (R00658, EC 4.2.1.11). Catalysed by enolase 1/2/3: eno (ERIC2_c02630).
- 2-Phospho-D-glycerate <=> 3-Phospho-D-glycerate (R01518, EC 5.4.2.11, 5.4.2.12). Catalysed by 2,3-bisphosphoglycerate-dependent phosphoglycerate mutase: gpmA1 (ERIC2_c17380), gpmA2 (ERIC2_c18920); 2,3-bisphosphoglycerate-independent phosphoglycerate mutase: gpmI (ERIC2_c02620); 2,3-bisphosphoglycerate-dependent phosphoglycerate mutase: phoE (ERIC2_c13790).
- Ammonia <=> Carbamoyl phosphate. ATP + Ammonia + HCO3- <=> ADP + Carbamoyl phosphate + H2O (R00150, EC 2.7.2.2). Catalysed by carbamate kinase: arcC (ERIC2_c14860).
- Ammonia <=> L-Glutamine. L-Glutamine + H2O <=> L-Glutamate + Ammonia (R00256, EC 3.5.1.2, 6.3.5.5). Catalysed by glutaminase: glsA (ERIC2_c17930); carbamoyl-phosphate synthase large subunit: pyrAB; carbamoyl-phosphate synthase small subunit: carA; phosphoribosylformylglycinamidine synthase subunit PurQ / glutaminase: purQ (ERIC2_c08250).
- L-Proline <=> (S)-1-Pyrroline-5-carboxylate. L-Proline + NAD+ <=> (S)-1-Pyrroline-5-carboxylate + NADH + H+ (R01248, EC 1.5.1.2). Catalysed by pyrroline-5-carboxylate reductase: proH (ERIC2_c14200).
- L-Proline <=> (S)-1-Pyrroline-5-carboxylate. L-Proline + NADP+ <=> (S)-1-Pyrroline-5-carboxylate + NADPH + H+ (R01251, EC 1.5.1.2). Catalysed by pyrroline-5-carboxylate reductase: proH.
- L-Proline <=> (S)-1-Pyrroline-5-carboxylate. L-Proline + Quinone <=> (S)-1-Pyrroline-5-carboxylate + Hydroquinone (R01253, EC 1.5.5.2). Catalysed by proline dehydrogenase: fadM (ERIC2_c31770).
- ATP + Glycerol <=> ADP + sn-Glycerol 3-phosphate (R00847, EC 2.7.1.30). Catalysed by glycerol kinase: glpK (ERIC2_c12210).
- Links D-Glyceraldehyde and D-Glycerate. D-Glyceraldehyde + NAD+ + H2O <=> D-Glycerate + NADH + H+ (R01752, EC 1.2.1.3). Catalysed by aldehyde dehydrogenase (NAD+): dhaS.
- Links Triacylglycerol and 1,2-Diacyl-sn-glycerol. Triacylglycerol + H2O <=> 1,2-Diacyl-sn-glycerol + Fatty acid (R02250, EC 3.1.1.3). Catalysed by triacylglycerol lipase: lip (ERIC2_c19650).
- CDP-diacylglycerol <=> Phosphatidylserine. CDP-diacylglycerol + L-Serine <=> CMP + Phosphatidylserine (R01800, EC 2.7.8.8). Catalysed by CDP-diacylglycerol---serine O-phosphatidyltransferase: pssA (ERIC2_c38770).
- Phosphatidylserine <=> Phosphatidylethanolamine. Phosphatidylserine <=> Phosphatidylethanolamine + CO2 (R02055, EC 4.1.1.65). Catalysed by phosphatidylserine decarboxylase: psd (ERIC2_c29150).
- Phosphatidate <=> CDP-diacylglycerol. CTP + Phosphatidate <=> Diphosphate + CDP-diacylglycerol (R01799, EC 2.7.7.41). Catalysed by phosphatidate cytidylyltransferase: cdsA (ERIC2_c21310).
- Phosphatidate <=> 1-Acyl-sn-glycerol 3-phosphate. Phosphatidate + CoA <=> 1-Acyl-sn-glycerol 3-phosphate + Acyl-CoA (R02241, EC 2.3.1.51). Catalysed by 1-acyl-sn-glycerol-3-phosphate acyltransferase: plsC (ERIC2_c13370).
- 1,2-Diacyl-sn-glycerol <=> Phosphatidate. ATP + 1,2-Diacyl-sn-glycerol <=> ADP + Phosphatidate (R02240, EC 2.7.1.107). Catalysed by diacylglycerol kinase (ATP): dagK (ERIC2_c08400).
- ADP <=> ATP. ATP + NDP <=> ADP + Nucleoside triphosphate (R00331, EC 2.7.4.6). Catalysed by nucleoside-diphosphate kinase: ndk (ERIC2_c13650).
- L-Glutamate 5-semialdehyde <=> L-Glutamyl 5-phosphate. L-Glutamate 5-semialdehyde + Orthophosphate + NADP+ <=> L-Glutamyl 5-phosphate + NADPH + H+ (R03313, EC 1.2.1.41). Catalysed by glutamate-5-semialdehyde dehydrogenase: proA (ERIC2_c14210).
- N-Acetyl-L-glutamate 5-semialdehyde <=> N-Acetyl-L-glutamate 5-phosphate. N-Acetyl-L-glutamate 5-semialdehyde + Orthophosphate + NADP+ <=> N-Acetyl-L-glutamate 5-phosphate + NADPH + H+ (R03443, EC 1.2.1.38). Catalysed by N-acetyl-gamma-glutamyl-phosphate reductase: argC (ERIC2_c01220).
- S-Adenosylmethioninamine + Putrescine <=> Spermidine. S-Adenosylmethioninamine + Putrescine <=> 5'-Methylthioadenosine + Spermidine (R01920, EC 2.5.1.16). Catalysed by spermidine synthase: speE (ERIC2_c39070).
- sn-Glycerol 3-phosphate <=> Glycerone phosphate. sn-Glycerol 3-phosphate + NAD+ <=> Glycerone phosphate + NADH + H+ (R00842, EC 1.1.1.94). Catalysed by glycerol-3-phosphate dehydrogenase (NAD(P)+): gpsA (ERIC2_c13450).
- sn-Glycerol 3-phosphate <=> Glycerone phosphate. sn-Glycerol 3-phosphate + NADP+ <=> Glycerone phosphate + NADPH + H+ (R00844, EC 1.1.1.94). Catalysed by glycerol-3-phosphate dehydrogenase (NAD(P)+): gpsA.
- sn-Glycerol 3-phosphate <=> Glycerone phosphate. sn-Glycerol 3-phosphate + FAD <=> Glycerone phosphate + FADH2 (R00848, EC 1.1.5.3). Catalysed by glycerol-3-phosphate dehydrogenase: glpD (ERIC2_c12200).
- sn-Glycerol 3-phosphate <=> 1-Acyl-sn-glycerol 3-phosphate. Acyl phosphate + sn-Glycerol 3-phosphate <=> 1-Acyl-sn-glycerol 3-phosphate + Orthophosphate (R12241, EC 2.3.1.275). Catalysed by acyl phosphate:glycerol-3-phosphate acyltransferase: plsY (ERIC2_c13440).
- D-Ribulose 5-phosphate <=> D-Xylulose 5-phosphate (R01529, EC 5.1.3.1). Catalysed by ribulose-phosphate 3-epimerase: rpe (ERIC2_c22660).
- 2-Polyprenyl-6-methoxy-1,4-benzoquinone <=> 2-Polyprenyl-3-methyl-6-methoxy-1,4-benzoquinone. 2-Polyprenyl-6-methoxy-1,4-benzoquinone + S-Adenosyl-L-methionine <=> 2-Polyprenyl-3-methyl-6-methoxy-1,4-benzoquinone + S-Adenosyl-L-homocysteine (R08774). Catalysed by demethylmenaquinone methyltransferase / 2-methoxy-6-polyprenyl-1,4-benzoquinol methylase: ubiE.
- D-Fructose 6-phosphate <=> D-Fructose 1,6-bisphosphate. ATP + D-Fructose 6-phosphate <=> ADP + D-Fructose 1,6-bisphosphate (R00756, EC 2.7.1.11). Catalysed by 6-phosphofructokinase 1: pfkA (ERIC2_c11750).
- D-Fructose 1,6-bisphosphate <=> Glycerone phosphate + D-Glyceraldehyde 3-phosphate (R01068, EC 4.1.2.13). Catalysed by fructose-bisphosphate aldolase, class II: fba (ERIC2_c38990).
- D-Glyceraldehyde 3-phosphate <=> Glycerone phosphate (R01015, EC 5.3.1.1). Catalysed by triosephosphate isomerase (TIM): tpiA (ERIC2_c02610).
- D-Glyceraldehyde 3-phosphate <=> 3-Phospho-D-glyceroyl phosphate. D-Glyceraldehyde 3-phosphate + Orthophosphate + NAD+ <=> 3-Phospho-D-glyceroyl phosphate + NADH + H+ (R01061, EC 1.2.1.12, 1.2.1.59). Catalysed by glyceraldehyde 3-phosphate dehydrogenase (phosphorylating): gap (ERIC2_c02590); glyceraldehyde-3-phosphate dehydrogenase (NAD(P)+) (phosphorylating): gapB (ERIC2_c06130).
- D-Glyceraldehyde 3-phosphate <=> 3-Phospho-D-glyceroyl phosphate. D-Glyceraldehyde 3-phosphate + Orthophosphate + NADP+ <=> 3-Phospho-D-glyceroyl phosphate + NADPH + H+ (R01063, EC 1.2.1.59). Catalysed by glyceraldehyde-3-phosphate dehydrogenase (NAD(P)+) (phosphorylating): gapB.
- D-Glyceraldehyde 3-phosphate + D-Fructose 6-phosphate <=> D-Erythrose 4-phosphate + D-Xylulose 5-phosphate. D-Fructose 6-phosphate + D-Glyceraldehyde 3-phosphate <=> D-Erythrose 4-phosphate + D-Xylulose 5-phosphate (R01067, EC 2.2.1.1). Catalysed by transketolase: tkt (ERIC2_c37190).
- D-Glyceraldehyde 3-phosphate + Sedoheptulose 7-phosphate <=> D-Xylulose 5-phosphate + D-Ribose 5-phosphate. Sedoheptulose 7-phosphate + D-Glyceraldehyde 3-phosphate <=> D-Ribose 5-phosphate + D-Xylulose 5-phosphate (R01641, EC 2.2.1.1). Catalysed by transketolase: tkt.
- D-Ribose 5-phosphate <=> 5-Phospho-alpha-D-ribose 1-diphosphate. ATP + D-Ribose 5-phosphate <=> AMP + 5-Phospho-alpha-D-ribose 1-diphosphate (R01049, EC 2.7.6.1). Catalysed by ribose-phosphate pyrophosphokinase: ERIC2_c02430.
- D-Ribose 5-phosphate <=> D-Ribulose 5-phosphate (R01056, EC 5.3.1.6). Catalysed by ribose 5-phosphate isomerase A: rpiA (ERIC2_c12190); ribose 5-phosphate isomerase B: ywlF (ERIC2_c00390).
- D-Glyceraldehyde 3-phosphate + Sedoheptulose 7-phosphate <=> D-Erythrose 4-phosphate + D-Fructose 6-phosphate. Sedoheptulose 7-phosphate + D-Glyceraldehyde 3-phosphate <=> D-Erythrose 4-phosphate + D-Fructose 6-phosphate (R08575, EC 2.2.1.2). Catalysed by transaldolase: tal (ERIC2_c11910).
- D-Fructose 6-phosphate <=> D-Fructose 1,6-bisphosphate. D-Fructose 1,6-bisphosphate + H2O <=> D-Fructose 6-phosphate + Orthophosphate (R00762, EC 3.1.3.11). Catalysed by fructose-1,6-bisphosphatase II: glpX (ERIC2_c11920).
- 2-Oxoadipate <=> Glutaryl-CoA. 2-Oxoadipate + CoA + NAD+ <=> Glutaryl-CoA + CO2 + NADH + H+ (R01933, EC 1.2.1.-). Catalysed by dihydrolipoyl dehydrogenase: pdhD1, pdhD2, bfmBC.
- Indole <=> L-Tryptophan. L-Serine + Indole <=> L-Tryptophan + H2O (R00674, EC 4.2.1.20). Catalysed by tryptophan synthase alpha chain: trpA; tryptophan synthase beta chain: trpB.
- S-Adenosyl-L-methionine <=> S-Adenosylmethioninamine. S-Adenosyl-L-methionine + H+ <=> S-Adenosylmethioninamine + CO2 (R00178, EC 4.1.1.50). Catalysed by S-adenosylmethionine decarboxylase: speH (ERIC2_c28540).
- meso-2,6-Diaminoheptanedioate <=> L-2-Amino-6-oxoheptanedioate. meso-2,6-Diaminoheptanedioate + NADP+ + H2O <=> L-2-Amino-6-oxoheptanedioate + Ammonia + NADPH + H+ (R02755, EC 1.4.1.16). Catalysed by diaminopimelate dehydrogenase: ddh (ERIC2_c02960).
- L-Arginine <=> L-Citrulline. L-Arginine + H2O <=> L-Citrulline + Ammonia (R00552, EC 3.5.3.6). Catalysed by arginine deiminase: arcA (ERIC2_c14830).
- L-Arginine <=> Agmatine. L-Arginine <=> Agmatine + CO2 (R00566, EC 4.1.1.19). Catalysed by arginine decarboxylase: speA (ERIC2_c23850).
- Agmatine <=> Putrescine. Agmatine + H2O <=> Putrescine + Urea (R01157, EC 3.5.3.11). Catalysed by agmatinase: speB (ERIC2_c39060).
- Prephenate <=> 3-(4-Hydroxyphenyl)pyruvate. Prephenate + NAD+ <=> 3-(4-Hydroxyphenyl)pyruvate + CO2 + NADH + H+ (R01728, EC 1.3.1.12). Catalysed by prephenate dehydrogenase: tyrA (ERIC2_c13780).
- Isocitrate <=> Oxalosuccinate. Isocitrate + NADP+ <=> Oxalosuccinate + NADPH + H+ (R01899, EC 1.1.1.42). Catalysed by isocitrate dehydrogenase: icd (ERIC2_c34240).
- Oxalosuccinate <=> 2-Oxoglutarate. Oxalosuccinate <=> 2-Oxoglutarate + CO2 (R00268, EC 1.1.1.42). Catalysed by isocitrate dehydrogenase: icd.
- (S)-Malate <=> Fumarate. (S)-Malate <=> Fumarate + H2O (R01082, EC 4.2.1.2). Catalysed by fumarate hydratase, class I: fumA1 (ERIC2_c19740), fumA2 (ERIC2_c34210); fumarate hydratase, class II: fumC (ERIC2_c20540).
- D-Glucose 1-phosphate <=> alpha-D-Glucose 6-phosphate (R00959, EC 5.4.2.2). Catalysed by phosphoglucomutase: pgcA (ERIC2_c00790).
- alpha-D-Glucose 6-phosphate <=> beta-D-Glucose 6-phosphate (R02739, EC 5.3.1.9). Catalysed by glucose-6-phosphate isomerase: pgi (ERIC2_c37170).
- beta-D-Glucose 6-phosphate <=> D-Glucono-1,5-lactone 6-phosphate. beta-D-Glucose 6-phosphate + NADP+ <=> D-Glucono-1,5-lactone 6-phosphate + NADPH + H+ (R02736, EC 1.1.1.363, 1.1.1.49). Catalysed by glucose-6-phosphate 1-dehydrogenase: zwf (ERIC2_c30610).
- D-Glucono-1,5-lactone 6-phosphate <=> 6-Phospho-D-gluconate. D-Glucono-1,5-lactone 6-phosphate + H2O <=> 6-Phospho-D-gluconate (R02035, EC 3.1.1.31). Catalysed by 6-phosphogluconolactonase: ERIC2_c17340.
- 6-Phospho-D-gluconate <=> D-Ribulose 5-phosphate. 6-Phospho-D-gluconate + NADP+ <=> D-Ribulose 5-phosphate + CO2 + NADPH + H+ (R01528, EC 1.1.1.44). Catalysed by 6-phosphogluconate dehydrogenase: yqjI (ERIC2_c23310).
- 6-Phospho-D-gluconate <=> D-Ribulose 5-phosphate. 6-Phospho-D-gluconate + NAD+ <=> D-Ribulose 5-phosphate + CO2 + NADH + H+ (R10221, EC 1.1.1.343). Catalysed by 6-phosphogluconate dehydrogenase: yqjI.
- beta-D-Glucose 6-phosphate <=> D-Glucono-1,5-lactone 6-phosphate. beta-D-Glucose 6-phosphate + NAD+ <=> D-Glucono-1,5-lactone 6-phosphate + NADH + H+ (R10907, EC 1.1.1.363). Catalysed by glucose-6-phosphate 1-dehydrogenase: zwf.
- alpha-D-Glucose 6-phosphate <=> beta-D-Fructose 6-phosphate (R02740, EC 5.3.1.9). Catalysed by glucose-6-phosphate isomerase: pgi.
- alpha-D-Glucose 6-phosphate <=> D-Fructose 6-phosphate (R13199, EC 5.3.1.9). Catalysed by glucose-6-phosphate isomerase: pgi.
- D-Glucose 1-phosphate <=> D-Glucose 6-phosphate (R08639, EC 5.4.2.2). Catalysed by phosphoglucomutase: pgcA.
- D-Glucose 6-phosphate <=> D-Glucose. ATP + D-Glucose <=> ADP + D-Glucose 6-phosphate (R00299, EC 2.7.1.2). Catalysed by glucokinase: ERIC2_c02460, ERIC2_c15840, ERIC2_c30370.
- D-Gluconic acid <=> 6-Phospho-D-gluconate. ATP + D-Gluconic acid <=> ADP + 6-Phospho-D-gluconate (R01737, EC 2.7.1.12). Catalysed by gluconokinase: gntK (ERIC2_c19220).
- D-Glucose 6-phosphate <=> D-Fructose 6-phosphate (R00771, EC 5.3.1.9). Catalysed by glucose-6-phosphate isomerase: pgi.
- 1D-myo-Inositol 3-phosphate <=> myo-Inositol. 1D-myo-Inositol 3-phosphate + H2O <=> myo-Inositol + Orthophosphate (R01187, EC 3.1.3.25). Catalysed by myo-inositol-1(or 4)-monophosphatase: suhB (ERIC2_c07800).
- myo-Inositol <=> 2,4,6/3,5-Pentahydroxycyclohexanone. myo-Inositol + NAD+ <=> 2,4,6/3,5-Pentahydroxycyclohexanone + NADH + H+ (R01183, EC 1.1.1.18). Catalysed by myo-inositol 2-dehydrogenase / D-chiro-inositol 1-dehydrogenase: ERIC2_c08100, iolG (ERIC2_c08150).
- L-Homoserine <=> O-Succinyl-L-homoserine. Succinyl-CoA + L-Homoserine <=> CoA + O-Succinyl-L-homoserine (R01777, EC 2.3.1.46). Catalysed by homoserine O-succinyltransferase/O-acetyltransferase: metA (ERIC2_c35280).
- O-Succinyl-L-homoserine <=> Succinate + L-Cystathionine. O-Succinyl-L-homoserine + L-Cysteine <=> L-Cystathionine + Succinate (R03260, EC 2.5.1.48). Catalysed by cystathionine gamma-synthase: metB (ERIC2_c35270).
- Succinate <=> Succinyl-CoA. ATP + Succinate + CoA <=> ADP + Orthophosphate + Succinyl-CoA (R00405, EC 6.2.1.5). Catalysed by succinyl-CoA synthetase alpha subunit: sucD (ERIC2_c21830); succinyl-CoA synthetase beta subunit: sucC (ERIC2_c21840).
- Succinate <=> Fumarate. Quinone + Succinate <=> Hydroquinone + Fumarate (R02164, EC 1.3.5.1). Catalysed by succinate dehydrogenase flavoprotein subunit: sdhA (ERIC2_c29450); succinate dehydrogenase iron-sulfur subunit: sdhB (ERIC2_c29440); succinate dehydrogenase cytochrome b subunit: sdhC (ERIC2_c29460).
- L-Threonine <=> 2-Oxobutanoate. L-Threonine <=> 2-Oxobutanoate + Ammonia (R00996, EC 4.3.1.19). Catalysed by threonine dehydratase: ilvA.
- Fe-coproporphyrin III <=> Coproporphyrin III. Fe-coproporphyrin III + 2 H+ <=> Coproporphyrin III + Fe2+ (R11329, EC 4.99.1.9). Catalysed by protoporphyrin/coproporphyrin ferrochelatase: hemH.
- Aminofructose 6-phosphate <=> Iminoerythrose 4-phosphate. Aminofructose 6-phosphate + D-Ribose 5-phosphate <=> Iminoerythrose 4-phosphate + Sedoheptulose 7-phosphate (R06590, EC 2.2.1.1). Catalysed by transketolase: tkt.
- AMP <=> ADP. ATP + AMP <=> 2 ADP (R00127, EC 2.7.4.3). Catalysed by adenylate kinase: adk (ERIC2_c38290).
- IMP <=> 1-(5'-Phosphoribosyl)-5-formamido-4-imidazolecarboxamide. IMP + H2O <=> 1-(5'-Phosphoribosyl)-5-formamido-4-imidazolecarboxamide (R01127, EC 3.5.4.10). Catalysed by phosphoribosylaminoimidazolecarboxamide formyltransferase / IMP cyclohydrolase: purH (ERIC2_c08300).
- IMP <=> Xanthosine 5'-phosphate. IMP + NAD+ + H2O <=> Xanthosine 5'-phosphate + NADH + H+ (R01130, EC 1.1.1.205). Catalysed by IMP dehydrogenase: guaB (ERIC2_c00120).
- Xanthosine 5'-phosphate <=> Xanthine. Xanthosine 5'-phosphate + Diphosphate <=> Xanthine + 5-Phospho-alpha-D-ribose 1-diphosphate (R02142, EC 2.4.2.22, 2.4.2.8). Catalysed by hypoxanthine phosphoribosyltransferase: ERIC2_c39580; xanthine phosphoribosyltransferase: xpt (ERIC2_c02940).
- Xanthosine <=> Xanthine. Xanthosine + Orthophosphate <=> Xanthine + alpha-D-Ribose 1-phosphate (R02297, EC 2.4.2.1). Catalysed by purine-nucleoside phosphorylase: punA1 (ERIC2_c12720), punA2 (ERIC2_c12730).
- Sulfate <=> Adenylyl sulfate. ATP + Sulfate <=> Diphosphate + Adenylyl sulfate (R00529, EC 2.7.7.4). Catalysed by sulfate adenylyltransferase: sat (ERIC2_c38150).
- L-Asparagine <=> L-Aspartate. ATP + L-Aspartate + L-Glutamine + H2O <=> AMP + Diphosphate + L-Asparagine + L-Glutamate (R00578, EC 6.3.5.4). Catalysed by asparagine synthase (glutamine-hydrolysing): asnO1 (ERIC2_c18310), asnO2 (ERIC2_c28690), asnB (ERIC2_c29880).
- (S)-Lactate <=> Pyruvate. (S)-Lactate + NAD+ <=> Pyruvate + NADH + H+ (R00703, EC 1.1.1.27). Catalysed by L-lactate dehydrogenase: ldhP (ERIC2_c28890).
- Ethanol <=> Acetaldehyde. Ethanol + NAD+ <=> Acetaldehyde + NADH + H+ (R00754, EC 1.1.1.1). Catalysed by acetaldehyde dehydrogenase / alcohol dehydrogenase: adhE2 (ERIC2_c25340).
- 5-Phosphoribosylamine <=> 5-Phospho-alpha-D-ribose 1-diphosphate. 5-Phosphoribosylamine + Diphosphate + L-Glutamate <=> L-Glutamine + 5-Phospho-alpha-D-ribose 1-diphosphate + H2O (R01072, EC 2.4.2.14). Catalysed by amidophosphoribosyltransferase: purF (ERIC2_c08270).
- L-Leucine <=> 4-Methyl-2-oxopentanoate. L-Leucine + 2-Oxoglutarate <=> 4-Methyl-2-oxopentanoate + L-Glutamate (R01090, EC 2.6.1.42). Catalysed by branched-chain amino acid aminotransferase: ilvK, ilvE.
- beta-D-Glucose <=> beta-D-Glucose 6-phosphate. ATP + beta-D-Glucose <=> ADP + beta-D-Glucose 6-phosphate (R01600, EC 2.7.1.2). Catalysed by glucokinase: ERIC2_c02460, ERIC2_c15840, ERIC2_c30370.
- Apo-[acyl-carrier protein] <=> Acyl-carrier protein. CoA + Apo-[acyl-carrier protein] <=> Adenosine 3',5'-bisphosphate + Acyl-carrier protein (R01625, EC 2.7.8.7). Catalysed by holo-[acyl-carrier protein] synthase: acpS (ERIC2_c06470).
- alpha-D-Glucose <=> alpha-D-Glucose 6-phosphate. ATP + alpha-D-Glucose <=> ADP + alpha-D-Glucose 6-phosphate (R01786, EC 2.7.1.2). Catalysed by glucokinase: ERIC2_c02460, ERIC2_c15840, ERIC2_c30370.
- N-Acetylornithine <=> N-Acetyl-L-glutamate 5-semialdehyde. N-Acetylornithine + 2-Oxoglutarate <=> N-Acetyl-L-glutamate 5-semialdehyde + L-Glutamate (R02283, EC 2.6.1.11). Catalysed by acetylornithine/N-succinyldiaminopimelate aminotransferase: argD1 (ERIC2_c01250).
- (S)-3-Hydroxybutanoyl-CoA <=> Crotonoyl-CoA. (S)-3-Hydroxybutanoyl-CoA <=> Crotonoyl-CoA + H2O (R03026, EC 4.2.1.17). Catalysed by enoyl-CoA hydratase: ERIC2_c10000.
- Links (S)-2-Methylbutanoyl-CoA and CoA. (S)-2-Methylbutanoyl-CoA + Enzyme N6-(dihydrolipoyl)lysine <=> CoA + [Dihydrolipoyllysine-residue (2-methylpropanoyl)transferase] S-(2-methylbutanoyl)dihydrolipoyllysine (R03174, EC 2.3.1.168). Catalysed by 2-oxoisovalerate dehydrogenase E2 component (dihydrolipoyl transacylase): pdhC2 (ERIC2_c09890), bfmBB (ERIC2_c12580).
- 5-Phosphoribosylamine <=> 5'-Phosphoribosylglycinamide. ATP + 5-Phosphoribosylamine + Glycine <=> ADP + Orthophosphate + 5'-Phosphoribosylglycinamide (R04144, EC 6.3.4.13). Catalysed by phosphoribosylamine---glycine ligase: purD (ERIC2_c08310).
- 5'-Phosphoribosylglycinamide <=> 5'-Phosphoribosyl-N-formylglycinamide. 10-Formyltetrahydrofolate + 5'-Phosphoribosylglycinamide <=> Tetrahydrofolate + 5'-Phosphoribosyl-N-formylglycinamide (R04325, EC 2.1.2.2). Catalysed by phosphoribosylglycinamide formyltransferase 1: purN (ERIC2_c08290).
- 5'-Phosphoribosyl-N-formylglycinamide <=> 2-(Formamido)-N1-(5'-phosphoribosyl)acetamidine. ATP + 5'-Phosphoribosyl-N-formylglycinamide + L-Glutamine + H2O <=> ADP + Orthophosphate + 2-(Formamido)-N1-(5'-phosphoribosyl)acetamidine + L-Glutamate (R04463, EC 6.3.5.3). Catalysed by phosphoribosylformylglycinamidine synthase subunit PurS: purS (ERIC2_c08240); phosphoribosylformylglycinamidine synthase subunit PurQ / glutaminase: purQ; phosphoribosylformylglycinamidine synthase subunit PurL: purL (ERIC2_c08260).
- 2-(Formamido)-N1-(5'-phosphoribosyl)acetamidine <=> Aminoimidazole ribotide. ATP + 2-(Formamido)-N1-(5'-phosphoribosyl)acetamidine <=> ADP + Orthophosphate + Aminoimidazole ribotide (R04208, EC 6.3.3.1). Catalysed by phosphoribosylformylglycinamidine cyclo-ligase: purM (ERIC2_c08280).
- Aminoimidazole ribotide <=> 5-Carboxyamino-1-(5-phospho-D-ribosyl)imidazole. ATP + Aminoimidazole ribotide + HCO3- <=> ADP + Orthophosphate + 5-Carboxyamino-1-(5-phospho-D-ribosyl)imidazole (R07404, EC 6.3.4.18). Catalysed by 5-(carboxyamino)imidazole ribonucleotide synthase: purK (ERIC2_c08210).
- 5-Carboxyamino-1-(5-phospho-D-ribosyl)imidazole <=> 1-(5-Phospho-D-ribosyl)-5-amino-4-imidazolecarboxylate (R07405, EC 5.4.99.18). Catalysed by 5-(carboxyamino)imidazole ribonucleotide mutase: purE (ERIC2_c08200).
- 1-(5-Phospho-D-ribosyl)-5-amino-4-imidazolecarboxylate <=> 1-(5'-Phosphoribosyl)-5-amino-4-(N-succinocarboxamide)-imidazole. ATP + 1-(5-Phospho-D-ribosyl)-5-amino-4-imidazolecarboxylate + L-Aspartate <=> ADP + Orthophosphate + 1-(5'-Phosphoribosyl)-5-amino-4-(N-succinocarboxamide)-imidazole (R04591, EC 6.3.2.6). Catalysed by phosphoribosylaminoimidazole-succinocarboxamide synthase: purC (ERIC2_c08230).
- 1-(5'-Phosphoribosyl)-5-amino-4-(N-succinocarboxamide)-imidazole <=> 1-(5'-Phosphoribosyl)-5-amino-4-imidazolecarboxamide. 1-(5'-Phosphoribosyl)-5-amino-4-(N-succinocarboxamide)-imidazole <=> Fumarate + 1-(5'-Phosphoribosyl)-5-amino-4-imidazolecarboxamide (R04559, EC 4.3.2.2). Catalysed by adenylosuccinate lyase: purB (ERIC2_c08220).
- 1-(5'-Phosphoribosyl)-5-amino-4-imidazolecarboxamide <=> 1-(5'-Phosphoribosyl)-5-formamido-4-imidazolecarboxamide. 10-Formyltetrahydrofolate + 1-(5'-Phosphoribosyl)-5-amino-4-imidazolecarboxamide <=> Tetrahydrofolate + 1-(5'-Phosphoribosyl)-5-formamido-4-imidazolecarboxamide (R04560, EC 2.1.2.3). Catalysed by phosphoribosylaminoimidazolecarboxamide formyltransferase / IMP cyclohydrolase: purH.
- (2S,3S)-3-Hydroxy-2-methylbutanoyl-CoA <=> 2-Methylbut-2-enoyl-CoA. (2S,3S)-3-Hydroxy-2-methylbutanoyl-CoA <=> 2-Methylbut-2-enoyl-CoA + H2O (R04204, EC 4.2.1.17). Catalysed by enoyl-CoA hydratase: ERIC2_c10000.
- 2-Octaprenyl-6-methoxy-1,4-benzoquinone <=> 2-Octaprenyl-3-methyl-6-methoxy-1,4-benzoquinone. 2-Octaprenyl-6-methoxy-1,4-benzoquinone + S-Adenosyl-L-methionine <=> 2-Octaprenyl-3-methyl-6-methoxy-1,4-benzoquinone + S-Adenosyl-L-homocysteine (R04990). Catalysed by demethylmenaquinone methyltransferase / 2-methoxy-6-polyprenyl-1,4-benzoquinol methylase: ubiE.
- UDP-glucose <=> D-Glucose 1-phosphate. UTP + D-Glucose 1-phosphate <=> Diphosphate + UDP-glucose (R00289, EC 2.7.7.9). Catalysed by UTP--glucose-1-phosphate uridylyltransferase: gtaB (ERIC2_c22830).
- D-Fructose <=> D-Fructose 6-phosphate. ATP + D-Fructose <=> ADP + D-Fructose 6-phosphate (R00760, EC 2.7.1.4). Catalysed by fructokinase: gmuE (ERIC2_c33390).
- (S)-3-Methyl-2-oxopentanoic acid + Enzyme N6-(lipoyl)lysine <=> [Dihydrolipoyllysine-residue (2-methylpropanoyl)transferase] S-(2-methylbutanoyl)dihydrolipoyllysine + CO2 (R04225, EC 1.2.4.4). Catalysed by 2-oxoisovalerate dehydrogenase E1 component subunit alpha: pdhA2 (ERIC2_c09870), bfmBAA (ERIC2_c12560); 2-oxoisovalerate dehydrogenase E1 component subunit beta: pdhB2 (ERIC2_c09880), bfmBAB (ERIC2_c12570).
- Enzyme N6-(dihydrolipoyl)lysine + NAD+ <=> Enzyme N6-(lipoyl)lysine + NADH + H+ (R07618, EC 1.8.1.4). Catalysed by dihydrolipoyl dehydrogenase: pdhD1, pdhD2, bfmBC.

## Other genes on the map
- nos (ERIC2_c17570): nitric oxide synthase oxygenase Nos [K00491; EC 1.14.14.47]
- ppdK (ERIC2_c19720): pyruvate phosphate dikinase [K01006; EC 2.7.9.1]
- plsX (ERIC2_c22090): phosphate acyltransferase PlsX [K03621; EC 2.3.1.274]

## Modules complete in this genome
- Lysine biosynthesis, DAP aminotransferase pathway, aspartate => lysine (M00527)
- Valine/isoleucine biosynthesis, pyruvate => valine / 2-oxobutanoate => isoleucine (M00019)
- Cysteine biosynthesis, serine => cysteine (M00021)
- Shikimate pathway, phosphoenolpyruvate + erythrose-4P => chorismate (M00022)
- Riboflavin biosynthesis, plants and bacteria, GTP => riboflavin/FMN/FAD (M00125)
- C10-C20 isoprenoid biosynthesis, bacteria (M00364)
- Histidine biosynthesis, PRPP => histidine (M00026)
- Glyoxylate cycle (M00012)
- Pantothenate biosynthesis, valine/L-aspartate => pantothenate (M00119)
- Threonine biosynthesis, aspartate => homoserine => threonine (M00018)
- C5 isoprenoid biosynthesis, non-mevalonate pathway (M00096)
- Leucine biosynthesis, 2-oxoisovalerate => 2-oxoisocaproate (M00432)
- dTDP-L-Rha biosynthesis, Glc-1P => dTDP-L-Rha (M00793)

## Related pathways
- Glycolysis / Gluconeogenesis; Citrate cycle (TCA cycle); Pentose phosphate pathway; Ascorbate and aldarate metabolism; Ubiquinone and other terpenoid-quinone biosynthesis; Arginine biosynthesis; Purine metabolism; Alanine, aspartate and glutamate metabolism; Glycine, serine and threonine metabolism; Monobactam biosynthesis; Cysteine and methionine metabolism; Valine, leucine and isoleucine degradation; Valine, leucine and isoleucine biosynthesis; Lysine biosynthesis; Carbapenem biosynthesis; Histidine metabolism; Tryptophan metabolism; Phenylalanine, tyrosine and tryptophan biosynthesis; Novobiocin biosynthesis; Cyanoamino acid metabolism; Starch and sucrose metabolism; Streptomycin biosynthesis; Polyketide sugar unit biosynthesis; Acarbose and validamycin biosynthesis; Glycerophospholipid metabolism; alpha-Linolenic acid metabolism; Glyoxylate and dicarboxylate metabolism; Butanoate metabolism; Riboflavin metabolism; Pantothenate and CoA biosynthesis; Porphyrin metabolism; Terpenoid backbone biosynthesis; Biosynthesis of various other secondary metabolites; Biosynthesis of various antibiotics; Biosynthesis of various plant secondary metabolites; Biosynthesis of siderophore group nonribosomal peptides
